AGORA2 Campylobacter jejuni subsp jejuni 55037: Phenylpropanoid biosynthesis
Organism: Campylobacter jejuni subsp jejuni 55037
4 reactions and 2 genes.

- Coniferaldehyde + H2O + NADP+ <=> Ferulate + 2 H+ + NADPH in the cytosol. Coniferyl aldehyde:NADP oxidoreductase, encoded by CJE12_RS02635 or WP_002877631.1.
- Coniferaldehyde + H2O + NAD+ <=> Ferulate + 2 H+ + NADH in the cytosol. Coniferyl aldehyde:NAD oxidoreductase, encoded by WP_002877631.1 or CJE12_RS02635.
- H2O + NADP+ + Sinapaldehyde <=> 2 H+ + NADPH + Sinapate in the cytosol. sinapoyl aldehyde:NADP oxidoreductase, encoded by CJE12_RS02635 or WP_002877631.1.
- H2O + NAD+ + Sinapaldehyde <=> 2 H+ + NADH + Sinapate in the cytosol. sinapoyl aldehyde:NAD oxidoreductase, encoded by CJE12_RS02635 or WP_002877631.1.